AGORA2 Escherichia coli O26 H11 str CVM9952: Transport, periplasmatic (part 3 of 6)
Organism: Escherichia coli O26 H11 str CVM9952
1132 reactions.

reaction | equation | compartment | EC | gene rule | PMID
CU2tex: Cu2+ diffusion extracellular to periplasm | Cu2+ [extracellular space] <=> Cu2+ [periplasm] | several | - | - | -
Cuabcpp: Copper transport via ABC system, periplasmatic | ATP [cytosol] + Cu2+ [periplasm] + H2O [cytosol] => ADP [cytosol] + Cu2+ [cytosol] + H+ [cytosol] + phosphate [cytosol] | several | - | - | -
Cut1pp: Copper export via ATPase, periplasmatic | ATP [cytosol] + Cu2+ [cytosol] + H2O [cytosol] => ADP [cytosol] + Cu2+ [periplasm] + H+ [cytosol] + phosphate [cytosol] | several | - | - | -
CVM1GLUCtex: cerivastatin-M1-glucuronide diffusion extracellular to periplasm | cerivastatin-M1-glucuronide [extracellular space] <=> cerivastatin-M1-glucuronide [periplasm] | several | - | - | -
CVM1GLUCt2pp: Glucuronate transport in via proton symport cerivastatin-M1-glucuronide, periplasmatic | cerivastatin-M1-glucuronide [periplasm] + H+ [periplasm] => cerivastatin-M1-glucuronide [cytosol] + H+ [cytosol] | several | - | - | -
CVM23GLUCtex: cerivastatin-M23-glucuronide diffusion extracellular to periplasm | cerivastatin-M23-glucuronide [extracellular space] <=> cerivastatin-M23-glucuronide [periplasm] | several | - | - | -
CVM23GLUCt2pp: Glucuronate transport in via proton symport cerivastatin-M23-glucuronide, periplasmatic | cerivastatin-M23-glucuronide [periplasm] + H+ [periplasm] => cerivastatin-M23-glucuronide [cytosol] + H+ [cytosol] | several | - | - | -
CYNTtex: Cyanate diffusion extracellular to periplasm | Cyanate [extracellular space] <=> Cyanate [periplasm] | several | - | - | -
CYNTt2pp: Cyanate transport via proton symport, periplasmatic | Cyanate [periplasm] + H+ [periplasm] => Cyanate [cytosol] + H+ [cytosol] | several | - | - | -
CYTDtex: Cytidine diffusion extracellular to periplasm | Cytidine [extracellular space] <=> Cytidine [periplasm] | several | - | - | -
CYTDt2pp: cytidine transport in via proton symport, periplasmatic | Cytidine [periplasm] + H+ [periplasm] => Cytidine [cytosol] + H+ [cytosol] | several | - | - | -
CYTDt4pp: Cytidine Transport in via Sodium Symport, periplasmatic | Cytidine [periplasm] + Sodium [periplasm] => Cytidine [cytosol] + Sodium [cytosol] | several | - | - | -
CZPtex: Clonazepam diffusion extracellular to periplasm | Clonazepam [extracellular space] <=> Clonazepam [periplasm] | several | - | - | -
DAA_GLCtex: Deaminated Amiodarone Glucuronide (M14) diffusion extracellular to periplasm | Deaminated Amiodarone Glucuronide (M14) [extracellular space] <=> Deaminated Amiodarone Glucuronide (M14) [periplasm] | several | - | - | -
DAA_GLCt2pp: Glucuronate transport in via proton symport Deaminated Amiodarone Glucuronide (M14), periplasmatic | Deaminated Amiodarone Glucuronide (M14) [periplasm] + H+ [periplasm] => Deaminated Amiodarone Glucuronide (M14) [cytosol] + H+ [cytosol] | several | - | - | -
DAAtepp: beta-glucuronidase reaction product export Deaminated Amiodarone (M5), periplasmatic | Deaminated Amiodarone (M5) [cytosol] => Deaminated Amiodarone (M5) [periplasm] | several | - | - | -
DAAtex: Deaminated Amiodarone (M5) diffusion extracellular to periplasm | Deaminated Amiodarone (M5) [extracellular space] <=> Deaminated Amiodarone (M5) [periplasm] | several | - | - | -
DAD_2tex: 2-deoxyadenosine diffusion extracellular to periplasm | 2-deoxyadenosine [extracellular space] <=> 2-deoxyadenosine [periplasm] | several | - | - | -
DADNt2rpp: deoxyadenosine transport in via proton symport reversible, periplasmatic | 2-deoxyadenosine [periplasm] + H+ [periplasm] <=> 2-deoxyadenosine [cytosol] + H+ [cytosol] | several | - | - | -
DCF_GLCtex: Diclofenac Acyl Glucuronide diffusion extracellular to periplasm | Diclofenac Acyl Glucuronide [extracellular space] <=> Diclofenac Acyl Glucuronide [periplasm] | several | - | - | -
DCF_GLCt2pp: Glucuronate transport in via proton symport Diclofenac Acyl Glucuronide, periplasmatic | Diclofenac Acyl Glucuronide [periplasm] + H+ [periplasm] => Diclofenac Acyl Glucuronide [cytosol] + H+ [cytosol] | several | - | - | -
DCFtepp: beta-glucuronidase reaction product export Diclofenac, periplasmatic | Diclofenac [cytosol] => Diclofenac [periplasm] | several | - | - | -
DCFtex: Diclofenac diffusion extracellular to periplasm | Diclofenac [extracellular space] <=> Diclofenac [periplasm] | several | - | - | -
DCYTtex: Deoxycytidine diffusion extracellular to periplasm | Deoxycytidine [extracellular space] <=> Deoxycytidine [periplasm] | several | - | - | -
DCYTt2rpp: deoxycytidine transport in via proton symport reversible, periplasmatic | Deoxycytidine [periplasm] + H+ [periplasm] <=> Deoxycytidine [cytosol] + H+ [cytosol] | several | - | - | -
DDEA_GLCtex: Di-N-Desethylamiodarone Glucuronide Conjugate (DDEA_Glc)  diffusion extracellular to periplasm | Di-N-Desethylamiodarone Glucuronide Conjugate (DDEA_Glc) [extracellular space] <=> Di-N-Desethylamiodarone Glucuronide Conjugate (DDEA_Glc) [periplasm] | several | - | - | -
DDEA_GLCt2pp: Glucuronate transport in via proton symport Di-N-Desethylamiodarone Glucuronide Conjugate (DDEA_Glc), periplasmatic | Di-N-Desethylamiodarone Glucuronide Conjugate (DDEA_Glc) [periplasm] + H+ [periplasm] => Di-N-Desethylamiodarone Glucuronide Conjugate (DDEA_Glc) [cytosol] + H+ [cytosol] | several | - | - | -
DDEAtepp: beta-glucuronidase reaction product export Di-N-Desethylamiodarone (DDEA), periplasmatic | Di-N-Desethylamiodarone (DDEA) [cytosol] => Di-N-Desethylamiodarone (DDEA) [periplasm] | several | - | - | -
DDEAtex: Di-N-Desethylamiodarone (DDEA)  diffusion extracellular to periplasm | Di-N-Desethylamiodarone (DDEA) [extracellular space] <=> Di-N-Desethylamiodarone (DDEA) [periplasm] | several | - | - | -
DES_ASTZL_GLCtex: Desmethylastemozole Glucuronide diffusion extracellular to periplasm | Desmethylastemozole Glucuronide [extracellular space] <=> Desmethylastemozole Glucuronide [periplasm] | several | - | - | -
DES_ASTZL_GLCt2pp: Glucuronate transport in via proton symport Desmethylastemozole Glucuronide, periplasmatic | Desmethylastemozole Glucuronide [periplasm] + H+ [periplasm] => Desmethylastemozole Glucuronide [cytosol] + H+ [cytosol] | several | - | - | -
DES_ASTZLtepp: beta-glucuronidase reaction product export Desmethylastemizole, periplasmatic | Desmethylastemizole [cytosol] => Desmethylastemizole [periplasm] | several | - | - | -
DES_ASTZLtex: Desmethylastemizole diffusion extracellular to periplasm | Desmethylastemizole [extracellular space] <=> Desmethylastemizole [periplasm] | several | - | - | -
DFDCYTDtex: Gemcitabine diffusion extracellular to periplasm | Gemcitabine [extracellular space] <=> Gemcitabine [periplasm] | several | - | - | -
DFDCYTDDepp: Cytidine Deaminase (Gemcitabine), periplasmatic | Gemcitabine + H2O + H+ => 2,2-Difluorodeoxyuridine + Ammonium | periplasm | - | - | -
DFDURItex: 2,2-Difluorodeoxyuridine diffusion extracellular to periplasm | 2,2-Difluorodeoxyuridine [extracellular space] <=> 2,2-Difluorodeoxyuridine [periplasm] | several | - | - | -
DGSNtex: Deoxyguanosine diffusion extracellular to periplasm | Deoxyguanosine [extracellular space] <=> Deoxyguanosine [periplasm] | several | - | - | -
DGSNt2pp: deoxyguanosine transport in via proton symport, periplasmatic | Deoxyguanosine [periplasm] + H+ [periplasm] => Deoxyguanosine [cytosol] + H+ [cytosol] | several | - | - | -
DH5FURAtex: 5,6-Dihydro-5-fluorouracil diffusion extracellular to periplasm | 5,6-Dihydro-5-fluorouracil [extracellular space] <=> 5,6-Dihydro-5-fluorouracil [periplasm] | several | - | - | -
DH5FURAtpp: 5,6-Dihydro 5-Fluoro Uracil Transport via Faciliated Diffusion, periplasmatic | 5,6-Dihydro-5-fluorouracil [periplasm] <=> 5,6-Dihydro-5-fluorouracil [cytosol] | several | - | - | -
DHCINNMtex: 2,3-dihydroxicinnamic acid diffusion extracellular to periplasm | 2,3-dihydroxicinnamic acid [extracellular space] <=> 2,3-dihydroxicinnamic acid [periplasm] | several | - | - | -
DHCINNMt2rpp: 2,3-dihydroxicinnamic acid transport in via proton symport reversible, periplasmatic | 2,3-dihydroxicinnamic acid [periplasm] + H+ [periplasm] <=> 2,3-dihydroxicinnamic acid [cytosol] + H+ [cytosol] | several | - | - | -
DHPPPNtex: 3-(2,3-Dihydroxyphenyl)propanoate diffusion extracellular to periplasm | 3-(2,3-Dihydroxyphenyl)propanoate [extracellular space] <=> 3-(2,3-Dihydroxyphenyl)propanoate [periplasm] | several | - | - | -
DHPPPNt2rpp: 3-(2,3-Dihydroxyphenyl)propanoate transport in via proton symport reversible, periplasmatic | 3-(2,3-Dihydroxyphenyl)propanoate [periplasm] + H+ [periplasm] <=> 3-(2,3-Dihydroxyphenyl)propanoate [cytosol] + H+ [cytosol] | several | - | - | -
DIGOXIN_GLCtex: Digoxin 16-Glucuronide diffusion extracellular to periplasm | Digoxin 16-Glucuronide [extracellular space] <=> Digoxin 16-Glucuronide [periplasm] | several | - | - | -
DIGOXIN_GLCt2pp: Glucuronate transport in via proton symport Digoxin 16-Glucuronide, periplasmatic | Digoxin 16-Glucuronide [periplasm] + H+ [periplasm] => Digoxin 16-Glucuronide [cytosol] + H+ [cytosol] | several | - | - | -
DIGOXINtepp: beta-glucuronidase reaction product export Digoxin, periplasmatic | Digoxin [cytosol] => Digoxin [periplasm] | several | - | - | -
DIGOXINtex: Digoxin diffusion extracellular to periplasm | Digoxin [extracellular space] <=> Digoxin [periplasm] | several | - | - | -
DINtex: Deoxyinosine diffusion extracellular to periplasm | Deoxyinosine [extracellular space] <=> Deoxyinosine [periplasm] | several | - | - | -
DINSt2pp: deoxyinosine transport in via proton symport, periplasmatic | Deoxyinosine [periplasm] + H+ [periplasm] => Deoxyinosine [cytosol] + H+ [cytosol] | several | - | - | -
DLB_GLCtex: Deleobuvir Glucuronide diffusion extracellular to periplasm | Deleobuvir Glucuronide [extracellular space] <=> Deleobuvir Glucuronide [periplasm] | several | - | - | -
DLB_GLCt2pp: Glucuronate transport in via proton symport Deleobuvir Glucuronide, periplasmatic | Deleobuvir Glucuronide [periplasm] + H+ [periplasm] => Deleobuvir Glucuronide [cytosol] + H+ [cytosol] | several | - | - | -
DLBtepp: beta-glucuronidase reaction product export Deleobuvir, periplasmatic | Deleobuvir [cytosol] => Deleobuvir [periplasm] | several | - | - | -
DLBtex: Deleobuvir diffusion extracellular to periplasm | Deleobuvir [extracellular space] <=> Deleobuvir [periplasm] | several | - | - | -
DMAtex: Dimethylamine diffusion extracellular to periplasm | Dimethylamine [extracellular space] <=> Dimethylamine [periplasm] | several | - | - | -
DMAt2rpp: Dimethylamine transport via proton symport, reversible, periplasmatic | Dimethylamine [periplasm] + H+ [periplasm] <=> Dimethylamine [cytosol] + H+ [cytosol] | several | - | - | -
DMSOtex: Dimethyl sulfoxide diffusion extracellular to periplasm | Dimethyl sulfoxide [extracellular space] <=> Dimethyl sulfoxide [periplasm] | several | - | - | -
DMStex: Dimethyl sulfide diffusion extracellular to periplasm | Dimethyl sulfide [extracellular space] <=> Dimethyl sulfide [periplasm] | several | - | - | -
DNPZ_5DEStepp: beta-glucuronidase reaction product export 5-O-Desmethyl Donepezil, periplasmatic | 5-O-Desmethyl Donepezil [cytosol] => 5-O-Desmethyl Donepezil [periplasm] | several | - | - | -
DNPZ_5DEStex: 5-O-Desmethyl Donepezil diffusion extracellular to periplasm | 5-O-Desmethyl Donepezil [extracellular space] <=> 5-O-Desmethyl Donepezil [periplasm] | several | - | - | -
DNPZ_6DEStepp: beta-glucuronidase reaction product export 6-O-Desmethyldonepezil, periplasmatic | 6-O-Desmethyldonepezil [cytosol] => 6-O-Desmethyldonepezil [periplasm] | several | - | - | -
DNPZ_6DEStex: 6-O-Desmethyldonepezil diffusion extracellular to periplasm | 6-O-Desmethyldonepezil [extracellular space] <=> 6-O-Desmethyldonepezil [periplasm] | several | - | - | -
DNPZ_M11tex: Donepezil Metabolite M11 diffusion extracellular to periplasm | Donepezil Metabolite M11 [extracellular space] <=> Donepezil Metabolite M11 [periplasm] | several | - | - | -
DNPZ_M11t2pp: Glucuronate transport in via proton symport Donepezil Metabolite M11, periplasmatic | Donepezil Metabolite M11 [periplasm] + H+ [periplasm] => Donepezil Metabolite M11 [cytosol] + H+ [cytosol] | several | - | - | -
DNPZ_M12tex: Donepezil Metabolite M12 diffusion extracellular to periplasm | Donepezil Metabolite M12 [extracellular space] <=> Donepezil Metabolite M12 [periplasm] | several | - | - | -
DNPZ_M12t2pp: Glucuronate transport in via proton symport Donepezil Metabolite M12, periplasmatic | Donepezil Metabolite M12 [periplasm] + H+ [periplasm] => Donepezil Metabolite M12 [cytosol] + H+ [cytosol] | several | - | - | -
DNPZ_M13tex: Donepezil Metabolite M13 diffusion extracellular to periplasm | Donepezil Metabolite M13 [extracellular space] <=> Donepezil Metabolite M13 [periplasm] | several | - | - | -
DNPZ_M13t2pp: Glucuronate transport in via proton symport Donepezil Metabolite M13, periplasmatic | Donepezil Metabolite M13 [periplasm] + H+ [periplasm] => Donepezil Metabolite M13 [cytosol] + H+ [cytosol] | several | - | - | -
DNPZ_M14tex: Donepezil Metabolite M14 diffusion extracellular to periplasm | Donepezil Metabolite M14 [extracellular space] <=> Donepezil Metabolite M14 [periplasm] | several | - | - | -
DNPZ_M14t2pp: Glucuronate transport in via proton symport Donepezil Metabolite M14, periplasmatic | Donepezil Metabolite M14 [periplasm] + H+ [periplasm] => Donepezil Metabolite M14 [cytosol] + H+ [cytosol] | several | - | - | -
DNPZ_M9tepp: beta-glucuronidase reaction product export Donepezil Metabolite M9, periplasmatic | Donepezil Metabolite M9 [cytosol] => Donepezil Metabolite M9 [periplasm] | several | - | - | -
DNPZ_M9tex: Donepezil Metabolite M9 diffusion extracellular to periplasm | Donepezil Metabolite M9 [extracellular space] <=> Donepezil Metabolite M9 [periplasm] | several | - | - | -
DOH_ETR_GLCtex: Etravarine Dihydroxylated Glucuronide diffusion extracellular to periplasm | Etravarine Dihydroxylated Glucuronide [extracellular space] <=> Etravarine Dihydroxylated Glucuronide [periplasm] | several | - | - | -
DOH_ETR_GLCt2pp: Glucuronate transport in via proton symport Etravarine Dihydroxylated Glucuronide, periplasmatic | Etravarine Dihydroxylated Glucuronide [periplasm] + H+ [periplasm] => Etravarine Dihydroxylated Glucuronide [cytosol] + H+ [cytosol] | several | - | - | -
DOH_ETRtepp: beta-glucuronidase reaction product export Etravarine Dihydroxylated (M4  M5  M6), periplasmatic | Etravarine Dihydroxylated (M4, M5, M6) [cytosol] => Etravarine Dihydroxylated (M4, M5, M6) [periplasm] | several | - | - | -
DOH_ETRtex: Etravarine Dihydroxylated (M4, M5, M6) diffusion extracellular to periplasm | Etravarine Dihydroxylated (M4, M5, M6) [extracellular space] <=> Etravarine Dihydroxylated (M4, M5, M6) [periplasm] | several | - | - | -
DOH_VCZ_GLCtex: Dihydroxyvoriconazole Glucuronide diffusion extracellular to periplasm | Dihydroxyvoriconazole Glucuronide [extracellular space] <=> Dihydroxyvoriconazole Glucuronide [periplasm] | several | - | - | -
DOH_VCZ_GLCt2pp: Glucuronate transport in via proton symport Dihydroxyvoriconazole Glucuronide, periplasmatic | Dihydroxyvoriconazole Glucuronide [periplasm] + H+ [periplasm] => Dihydroxyvoriconazole Glucuronide [cytosol] + H+ [cytosol] | several | - | - | -
DOH_VCZtepp: beta-glucuronidase reaction product export Dihydroxyvoriconazole, periplasmatic | Dihydroxyvoriconazole [cytosol] => Dihydroxyvoriconazole [periplasm] | several | - | - | -
DOH_VCZtex: Dihydroxyvoriconazole diffusion extracellular to periplasm | Dihydroxyvoriconazole [extracellular space] <=> Dihydroxyvoriconazole [periplasm] | several | - | - | -
DRIBtex: 2-deoxy-D-ribose diffusion extracellular to periplasm | 2-deoxy-D-ribose [extracellular space] <=> 2-deoxy-D-ribose [periplasm] | several | - | - | -
DRIBabcpp: Deoxyribose transport via ABC system, periplasmatic | ATP [cytosol] + 2-deoxy-D-ribose [periplasm] + H2O [cytosol] => ADP [cytosol] + 2-deoxy-D-ribose [cytosol] + H+ [cytosol] + phosphate [cytosol] | several | - | - | -
DURItex: Deoxyuridine diffusion extracellular to periplasm | Deoxyuridine [extracellular space] <=> Deoxyuridine [periplasm] | several | - | - | -
DURIt2pp: deoxyuridine transport in via proton symport, periplasmatic | Deoxyuridine [periplasm] + H+ [periplasm] => Deoxyuridine [cytosol] + H+ [cytosol] | several | - | - | -
DXO_GLCtex: Dextrorphan O-Glucuronide diffusion extracellular to periplasm | Dextrorphan O-Glucuronide [extracellular space] <=> Dextrorphan O-Glucuronide [periplasm] | several | - | - | -
DXO_GLCt2pp: Glucuronate transport in via proton symport Dextrorphan O-Glucuronide, periplasmatic | Dextrorphan O-Glucuronide [periplasm] + H+ [periplasm] => Dextrorphan O-Glucuronide [cytosol] + H+ [cytosol] | several | - | - | -
DXOtepp: beta-glucuronidase reaction product export Dextrorphan, periplasmatic | Dextrorphan [cytosol] => Dextrorphan [periplasm] | several | - | - | -
DXOtex: Dextrorphan diffusion extracellular to periplasm | Dextrorphan [extracellular space] <=> Dextrorphan [periplasm] | several | - | - | -
EFV_GLCtex: Efavirenz Glucuronide diffusion extracellular to periplasm | Efavirenz Glucuronide [extracellular space] <=> Efavirenz Glucuronide [periplasm] | several | - | - | -
EFV_GLCt2pp: Glucuronate transport in via proton symport Efavirenz Glucuronide, periplasmatic | Efavirenz Glucuronide [periplasm] + H+ [periplasm] => Efavirenz Glucuronide [cytosol] + H+ [cytosol] | several | - | - | -
EFVtepp: beta-glucuronidase reaction product export Efavirenz, periplasmatic | Efavirenz [cytosol] => Efavirenz [periplasm] | several | - | - | -
EFVtex: Efavirenz diffusion extracellular to periplasm | Efavirenz [extracellular space] <=> Efavirenz [periplasm] | several | - | - | -
ELTR_GLCtex: Eltrombopag Glucuronide (M2) diffusion extracellular to periplasm | Eltrombopag Glucuronide (M2) [extracellular space] <=> Eltrombopag Glucuronide (M2) [periplasm] | several | - | - | -
ELTR_GLCt2pp: Glucuronate transport in via proton symport Eltrombopag Glucuronide (M2), periplasmatic | Eltrombopag Glucuronide (M2) [periplasm] + H+ [periplasm] => Eltrombopag Glucuronide (M2) [cytosol] + H+ [cytosol] | several | - | - | -
ELTR_M3tex: Eltrombopag M3 (Glucuronide Conjugate) diffusion extracellular to periplasm | Eltrombopag M3 (Glucuronide Conjugate) [extracellular space] <=> Eltrombopag M3 (Glucuronide Conjugate) [periplasm] | several | - | - | -
ELTR_M3t2pp: Glucuronate transport in via proton symport Eltrombopag M3 (Glucuronide Conjugate), periplasmatic | Eltrombopag M3 (Glucuronide Conjugate) [periplasm] + H+ [periplasm] => Eltrombopag M3 (Glucuronide Conjugate) [cytosol] + H+ [cytosol] | several | - | - | -
ELTR_M4tex: Eltrombopag M4 (Glucuronide Conjugate) diffusion extracellular to periplasm | Eltrombopag M4 (Glucuronide Conjugate) [extracellular space] <=> Eltrombopag M4 (Glucuronide Conjugate) [periplasm] | several | - | - | -
ELTR_M4t2pp: Glucuronate transport in via proton symport Eltrombopag M4 (Glucuronide Conjugate), periplasmatic | Eltrombopag M4 (Glucuronide Conjugate) [periplasm] + H+ [periplasm] => Eltrombopag M4 (Glucuronide Conjugate) [cytosol] + H+ [cytosol] | several | - | - | -
ELTRtepp: beta-glucuronidase reaction product export Eltrombopag, periplasmatic | Eltrombopag [cytosol] => Eltrombopag [periplasm] | several | - | - | -
ELTRtex: Eltrombopag diffusion extracellular to periplasm | Eltrombopag [extracellular space] <=> Eltrombopag [periplasm] | several | - | - | -
ESTRADIOLGLCtex: 17beta-estradiol 3-glucosiduronic acid diffusion extracellular to periplasm | 17beta-estradiol 3-glucosiduronic acid [extracellular space] <=> 17beta-estradiol 3-glucosiduronic acid [periplasm] | several | - | - | -
ESTRADIOLGLCt2ipp: Glucuronate transport in via proton symport estradiol-17-glucuronide, periplasmatic | 17beta-estradiol 3-glucosiduronic acid [periplasm] + H+ [periplasm] => 17beta-estradiol 3-glucosiduronic acid [cytosol] + H+ [cytosol] | several | - | - | -
ESTRADIOLtepp: beta-glucuronidase reaction product export estradiol, periplasmatic | Estradiol c [cytosol] => Estradiol c [periplasm] | several | - | - | -
ESTRADIOLtex: estradiol diffusion extracellular to periplasm | Estradiol c [extracellular space] <=> Estradiol c [periplasm] | several | - | - | -
ESTRIOLGLCtex: 16-Glucuronide-estriol diffusion extracellular to periplasm | 16-Glucuronide-estriol [extracellular space] <=> 16-Glucuronide-estriol [periplasm] | several | - | - | -
ESTRIOLGLCt2pp: Glucuronate transport in via proton symport estriol-16-glucuronide, periplasmatic | 16-Glucuronide-estriol [periplasm] + H+ [periplasm] => 16-Glucuronide-estriol [cytosol] + H+ [cytosol] | several | - | - | -
ESTRIOLtepp: beta-glucuronidase reaction product export estriol, periplasmatic | Estriol c [cytosol] => Estriol c [periplasm] | several | - | - | -
ESTRIOLtex: estriol diffusion extracellular to periplasm | Estriol c [extracellular space] <=> Estriol c [periplasm] | several | - | - | -
ESTRONEGLCtex: estrone 3-glucosiduronic acid diffusion extracellular to periplasm | estrone 3-glucosiduronic acid [extracellular space] <=> estrone 3-glucosiduronic acid [periplasm] | several | - | - | -
ESTRONEGLCt2pp: Glucuronate transport in via proton symport Estrone-3-glucuronide, periplasmatic | estrone 3-glucosiduronic acid [periplasm] + H+ [periplasm] => estrone 3-glucosiduronic acid [cytosol] + H+ [cytosol] | several | - | - | -
ESTRONEtex: estrone diffusion extracellular to periplasm | Estrone cytosol [extracellular space] <=> Estrone cytosol [periplasm] | several | - | - | -
ESTRONEtpp: beta-glucuronidase reaction product export estrone, periplasmatic | Estrone cytosol [cytosol] => Estrone cytosol [periplasm] | several | - | - | -
ETHAtex: etha[c] diffusion extracellular to periplasm | Ethanolamine [extracellular space] <=> Ethanolamine [periplasm] | several | - | - | -
ETHAt2pp: Ethanolamine transport in via proton symport, periplasmatic | Ethanolamine [periplasm] + H+ [periplasm] => Ethanolamine [cytosol] + H+ [cytosol] | several | - | - | -
ETHSO3tex: ethanesulfonate diffusion extracellular to periplasm | ethanesulfonate [extracellular space] <=> ethanesulfonate [periplasm] | several | - | - | -
ETHSO3abcpp: ethanesulfonate transport via ABC system, periplasmatic | ATP [cytosol] + ethanesulfonate [periplasm] + H2O [cytosol] => ADP [cytosol] + ethanesulfonate [cytosol] + H+ [cytosol] + phosphate [cytosol] | several | - | - | -
ETOHtex: ethanol diffusion extracellular to periplasm | Ethanol [extracellular space] <=> Ethanol [periplasm] | several | - | - | -
ETOHt2rpp: ethanol reversible transport via proton symport, periplasmatic | Ethanol [periplasm] + H+ [periplasm] <=> Ethanol [cytosol] + H+ [cytosol] | several | - | - | -
EZTMB_GLCtex: Ezetimibe Glucuronide diffusion extracellular to periplasm | Ezetimibe Glucuronide [extracellular space] <=> Ezetimibe Glucuronide [periplasm] | several | - | - | -
EZTMB_GLCt2pp: Glucuronate transport in via proton symport Ezetimibe Glucuronide, periplasmatic | Ezetimibe Glucuronide [periplasm] + H+ [periplasm] => Ezetimibe Glucuronide [cytosol] + H+ [cytosol] | several | - | - | -
EZTMBtepp: beta-glucuronidase reaction product export Ezetimibe, periplasmatic | Ezetimibe [cytosol] => Ezetimibe [periplasm] | several | - | - | -
EZTMBtex: Ezetimibe diffusion extracellular to periplasm | Ezetimibe [extracellular space] <=> Ezetimibe [periplasm] | several | - | - | -
FALDtex: formaldehyde diffusion extracellular to periplasm | formaldehyde [extracellular space] <=> formaldehyde [periplasm] | several | - | - | -
r1421pp: Free Diffusion, periplasmatic | formaldehyde [periplasm] <=> formaldehyde [cytosol] | several | - | - | -
FCSNtex: 5-Fluorocytosine diffusion extracellular to periplasm | 5-Fluorocytosine [extracellular space] <=> 5-Fluorocytosine [periplasm] | several | - | - | -
FCSNtpp: 5-fluorocytosine transport via Faciliated Diffusion, periplasmatic | 5-Fluorocytosine [periplasm] <=> 5-Fluorocytosine [cytosol] | several | - | - | -
FE2tex: Fe2+ diffusion extracellular to periplasm | Fe2+ [extracellular space] <=> Fe2+ [periplasm] | several | - | - | -
FE2abcpp: iron (II) transport via ABC system, periplasmatic | ATP [cytosol] + Fe2+ [periplasm] + H2O [cytosol] => ADP [cytosol] + Fe2+ [cytosol] + H+ [cytosol] + phosphate [cytosol] | several | - | - | -
FE3tex: Fe3+ diffusion extracellular to periplasm | Fe3+ [extracellular space] <=> Fe3+ [periplasm] | several | - | - | -
FE3abcpp: iron (III) transport via ABC system, periplasmatic | ATP [cytosol] + Fe3+ [periplasm] + H2O [cytosol] => ADP [cytosol] + Fe3+ [cytosol] + H+ [cytosol] + phosphate [cytosol] | several | 3.6.3.30 | - | -
FE3t4pp: iron III transport, periplasmatic | Fe3+ [periplasm] => Fe3+ [cytosol] | several | - | - | -
FECRMtex: Ferrichrome diffusion extracellular to periplasm | Ferrichrome [extracellular space] <=> Ferrichrome [periplasm] | several | - | - | -
FECRMabcpp: Ferrichrome transport via ABC module, periplasmatic | ATP [cytosol] + Ferrichrome [periplasm] + H2O [cytosol] => ADP [cytosol] + Ferrichrome [cytosol] + H+ [cytosol] + phosphate [cytosol] | several | 3.6.3.34 | - | -
FOLtepp: Folate secretion, periplasmatic | Folate [cytosol] => Folate [periplasm] | several | - | - | -
FOLtex: Folate diffusion extracellular to periplasm | Folate [extracellular space] <=> Folate [periplasm] | several | - | - | -
FORtex: Formate diffusion extracellular to periplasm | Formate [extracellular space] <=> Formate [periplasm] | several | - | - | -
FORt2rpp: formate transport in via proton symport, periplasmatic | Formate [periplasm] + H+ [periplasm] <=> Formate [cytosol] + H+ [cytosol] | several | - | - | -
FRUURtex: D-Fructuronate diffusion extracellular to periplasm | D-Fructuronate [extracellular space] <=> D-Fructuronate [periplasm] | several | - | - | -
FRUURt2rpp: D-fructuronate transport via proton symport, reversible, periplasmatic | D-Fructuronate [periplasm] + H+ [periplasm] <=> D-Fructuronate [cytosol] + H+ [cytosol] | several | - | - | -
FRUtex: D-Fructose diffusion extracellular to periplasm | D-Fructose [extracellular space] <=> D-Fructose [periplasm] | several | - | - | -
FRUptspp: D-fructose transport via PEP:Pyr PTS, periplasmatic | D-Fructose [periplasm] + Phosphoenolpyruvate [cytosol] => D-Fructose 1-phosphate [cytosol] + Pyruvate [cytosol] | several | - | - | -
FUC1P_Ltex: L-Fucose 1-phosphate diffusion extracellular to periplasm | L-Fucose 1-phosphate [extracellular space] <=> L-Fucose 1-phosphate [periplasm] | several | - | - | -
F1PPtpp: Fucose 1-phosphate transport via phosphate antiport, periplasmatic | L-Fucose 1-phosphate [periplasm] + 2 phosphate [cytosol] <=> L-Fucose 1-phosphate [cytosol] + 2 phosphate [periplasm] | several | - | - | -
FUMtex: Fumarate diffusion extracellular to periplasm | Fumarate [extracellular space] <=> Fumarate [periplasm] | several | - | - | -
FUMt2_2pp: Fumarate transport via proton symport (2 H), periplasmatic | Fumarate [periplasm] + 2 H+ [periplasm] => Fumarate [cytosol] + 2 H+ [cytosol] | several | - | - | -
FUMtpp: Fumarate transport via diffusion, periplasmatic | Fumarate [cytosol] <=> Fumarate [periplasm] | several | - | - | -
FUMt2pp: fumarate irreversible transport via symport, periplasmatic | Fumarate [periplasm] + H+ [periplasm] => Fumarate [cytosol] + H+ [cytosol] | several | - | - | -
FVSGLUCtex: fluvstatin-glucuronide diffusion extracellular to periplasm | fluvstatin-glucuronide [extracellular space] <=> fluvstatin-glucuronide [periplasm] | several | - | - | -
FVSGLUCt2pp: Glucuronate transport in via proton symport fluvstatin-glucuronide, periplasmatic | fluvstatin-glucuronide [periplasm] + H+ [periplasm] => fluvstatin-glucuronide [cytosol] + H+ [cytosol] | several | - | - | -
FVSTETGLUtex: des-isopropyl-dihydro-fluvastatin-tetranor-glucuronide diffusion extracellular to periplasm | des-isopropyl-dihydro-fluvastatin-tetranor-glucuronide [extracellular space] <=> des-isopropyl-dihydro-fluvastatin-tetranor-glucuronide [periplasm] | several | - | - | -
FVSTETGLUt2pp: Glucuronate transport in via proton symport des-isopropyl-dihydro-fluvastatin-tetranor-glucuronide, periplasmatic | des-isopropyl-dihydro-fluvastatin-tetranor-glucuronide [periplasm] + H+ [periplasm] => des-isopropyl-dihydro-fluvastatin-tetranor-glucuronide [cytosol] + H+ [cytosol] | several | - | - | -
FVSTETtepp: beta-glucuronidase reaction product export des-isopropyl-dihydro-fluvastatin-tetranor, periplasmatic | des-isopropyl-dihydro-fluvastatin-tetranor [cytosol] => des-isopropyl-dihydro-fluvastatin-tetranor [periplasm] | several | - | - | -
FVSTETtex: des-isopropyl-dihydro-fluvastatin-tetranor diffusion extracellular to periplasm | des-isopropyl-dihydro-fluvastatin-tetranor [extracellular space] <=> des-isopropyl-dihydro-fluvastatin-tetranor [periplasm] | several | - | - | -
FVStepp: beta-glucuronidase reaction product export fluvastatin, periplasmatic | fluvastatin [cytosol] => fluvastatin [periplasm] | several | - | - | -
FVStex: fluvastatin diffusion extracellular to periplasm | fluvastatin [extracellular space] <=> fluvastatin [periplasm] | several | - | - | -
G6Ptex: D-Glucose 6-phosphate diffusion extracellular to periplasm | D-Glucose 6-phosphate [extracellular space] <=> D-Glucose 6-phosphate [periplasm] | several | - | - | -
G6Pt6_2pp: Glucose-6-phosphate transport via phosphate antiport, periplasmatic | D-Glucose 6-phosphate [periplasm] + 2 phosphate [cytosol] => D-Glucose 6-phosphate [cytosol] + 2 phosphate [periplasm] | several | - | - | -
GALCTN_Dtex: D-Galactonate diffusion extracellular to periplasm | D-Galactonate [extracellular space] <=> D-Galactonate [periplasm] | several | - | - | -
GALCTNt2rpp: D-galactonate transport via proton symport, reversible, periplasmatic | D-Galactonate [periplasm] + H+ [periplasm] <=> D-Galactonate [cytosol] + H+ [cytosol] | several | - | - | -
GALCT_Dtex: D-Galactarate diffusion extracellular to periplasm | D-Galactarate [extracellular space] <=> D-Galactarate [periplasm] | several | - | - | -
GALACtpp: galactarate transport in via proton symport, periplasmatic | D-Galactarate [periplasm] + H+ [periplasm] <=> D-Galactarate [cytosol] + H+ [cytosol] | several | - | - | -
GALTtex: galactitol diffusion extracellular to periplasm | galactitol [extracellular space] <=> galactitol [periplasm] | several | - | - | -
GALTptspp: Galactitol transport via PEP:Pyr PTS, periplasmatic | galactitol [periplasm] + Phosphoenolpyruvate [cytosol] => Galactitol 1-phosphate [cytosol] + Pyruvate [cytosol] | several | - | - | -
GALURt2rpp: galacturonate transport in via proton symport, periplasmatic | D-Galacturonate [cytosol] + H+ [cytosol] <=> D-Galacturonate [periplasm] + H+ [periplasm] | several | - | - | -
GALURtex: D-Galacturonate diffusion extracellular to periplasm | D-Galacturonate [extracellular space] <=> D-Galacturonate [periplasm] | several | - | - | -
GALtex: D-Galactose diffusion extracellular to periplasm | D-Galactose [extracellular space] <=> D-Galactose [periplasm] | several | - | - | -
GALabcpp: D-galactose transport via ABC system, periplasmatic | ATP [cytosol] + D-Galactose [periplasm] + H2O [cytosol] => ADP [cytosol] + D-Galactose [cytosol] + H+ [cytosol] + phosphate [cytosol] | several | 3.6.3.17 | - | -
GALt1rpp: Galactose Transport (Uniport), periplasmatic | D-Galactose [periplasm] <=> D-Galactose [cytosol] | several | - | - | -
GALt2_2ipp: D-Galactose Transport via Proton Symport, periplasmatic | D-Galactose [periplasm] + 2 H+ [periplasm] => D-Galactose [cytosol] + 2 H+ [cytosol] | several | - | - | -
GAMtex: D-Glucosamine diffusion extracellular to periplasm | D-Glucosamine [extracellular space] <=> D-Glucosamine [periplasm] | several | - | - | -
GAMptspp: D-glucosamine transport via PEP:Pyr PTS, periplasmatic | D-Glucosamine [periplasm] + Phosphoenolpyruvate [cytosol] => D-Glucosamine 6-phosphate [cytosol] + Pyruvate [cytosol] | several | - | - | -
GBBTNtpp: gamma-butyrobetaine transport, periplasmatic | gamma-butyrobetaine [cytosol] => gamma-butyrobetaine [periplasm] | several | - | - | -
GLC3MEACPtex: glucuronide-conjugate of 3-methoxy-acetaminophen diffusion extracellular to periplasm | glucuronide-conjugate of 3-methoxy-acetaminophen [extracellular space] <=> glucuronide-conjugate of 3-methoxy-acetaminophen [periplasm] | several | - | - | -
GLC3MEACPt2pp: Glucuronate transport in via proton symport glucuronide-conjugate of 3-methoxy-acetaminophen, periplasmatic | glucuronide-conjugate of 3-methoxy-acetaminophen [periplasm] + H+ [periplasm] => glucuronide-conjugate of 3-methoxy-acetaminophen [cytosol] + H+ [cytosol] | several | - | - | -
GLCNtex: D-gluconate diffusion extracellular to periplasm | D-gluconate [extracellular space] <=> D-gluconate [periplasm] | several | - | - | -
GLCNt2rpp: D-gluconate transport via proton symport, reversible, periplasmatic | D-gluconate [periplasm] + H+ [periplasm] <=> D-gluconate [cytosol] + H+ [cytosol] | several | - | - | -
GLCRtex: D-glucarate(2-) diffusion extracellular to periplasm | D-glucarate(2-) [extracellular space] <=> D-glucarate(2-) [periplasm] | several | - | - | -
GLCRt2pp: glucarate transport in via proton symport, periplasmatic | D-glucarate(2-) [periplasm] + H+ [periplasm] <=> D-glucarate(2-) [cytosol] + H+ [cytosol] | several | - | - | -
GLCURtex: D-glucuronate diffusion extracellular to periplasm | D-glucuronate [extracellular space] <=> D-glucuronate [periplasm] | several | - | - | -
GLCURt2rpp: glucuronate transport in via proton symport, periplasmatic | D-glucuronate [periplasm] + H+ [periplasm] <=> D-glucuronate [cytosol] + H+ [cytosol] | several | - | - | -
GLC_Dtex: D-glucose diffusion extracellular to periplasm | D-glucose [extracellular space] <=> D-glucose [periplasm] | several | - | - | -
GLCabcpp: D-glucose transport via ABC system, periplasmatic | ATP [cytosol] + D-glucose [periplasm] + H2O [cytosol] => ADP [cytosol] + D-glucose [cytosol] + H+ [cytosol] + phosphate [cytosol] | several | 3.6.3.17 | - | -
GLCptspp: D-glucose transport via PEP:Pyr PTS, periplasmatic | D-glucose [periplasm] + Phosphoenolpyruvate [cytosol] => D-Glucose 6-phosphate [cytosol] + Pyruvate [cytosol] | several | - | - | -
GLN_Ltex: L-glutamine diffusion extracellular to periplasm | L-glutamine [extracellular space] <=> L-glutamine [periplasm] | several | - | - | -
GLNabcpp: L-glutamine transport via ABC system, periplasmatic | ATP [cytosol] + L-glutamine [periplasm] + H2O [cytosol] => ADP [cytosol] + L-glutamine [cytosol] + H+ [cytosol] + phosphate [cytosol] | several | 3.6.3.21 | - | -
GLNt2rpp: L-glutamine reversible transport via proton symport, periplasmatic | L-glutamine [periplasm] + H+ [periplasm] <=> L-glutamine [cytosol] + H+ [cytosol] | several | - | - | -
GLTMN_GLCtex: Galantamine Glucuronide diffusion extracellular to periplasm | Galantamine Glucuronide [extracellular space] <=> Galantamine Glucuronide [periplasm] | several | - | - | -
GLTMN_GLCt2pp: Glucuronate transport in via proton symport Galantamine Glucuronide, periplasmatic | Galantamine Glucuronide [periplasm] + H+ [periplasm] => Galantamine Glucuronide [cytosol] + H+ [cytosol] | several | - | - | -
GLTMNtepp: beta-glucuronidase reaction product export Galantamine, periplasmatic | Galantamine [cytosol] => Galantamine [periplasm] | several | - | - | -
GLTMNtex: Galantamine diffusion extracellular to periplasm | Galantamine [extracellular space] <=> Galantamine [periplasm] | several | - | - | -
GLU_Ltex: L-glutamate diffusion extracellular to periplasm | L-glutamate [extracellular space] <=> L-glutamate [periplasm] | several | - | - | -
GLUabcpp: L-glutamate transport via ABC system, periplasmatic | ATP [cytosol] + L-glutamate [periplasm] + H2O [cytosol] => ADP [cytosol] + L-glutamate [cytosol] + H+ [cytosol] + phosphate [cytosol] | several | 3.6.3.21 | - | -
GLUt2pp: L-glutamate transport in via proton symport, periplasmatic | L-glutamate [periplasm] + H+ [periplasm] => L-glutamate [cytosol] + H+ [cytosol] | several | - | - | -
r1144pp: Major Facilitator (Mfs) Tcdb:2.A.18.6.3, periplasmatic | L-glutamate [periplasm] + Sodium [periplasm] => L-glutamate [cytosol] + Sodium [cytosol] | several | - | - | -
GLYASNtex: Glycyl-L-asparagine diffusion extracellular to periplasm | Glycyl-L-asparagine [extracellular space] <=> Glycyl-L-asparagine [periplasm] | several | - | - | -